One subsystem of AGORA2 Staphylococcus aureus M1257, a genome-scale metabolic model of Staphylococcus aureus M1257, version 2.01: 9 reactions and 8 genes.

1. acetyl-CoA C-acyltransferase (butanoyl-CoA) (r), EC 2.3.1.16
   Acetyl-CoA + Butanoyl-CoA <-> 3-Oxohexanoyl-CoA + Coenzyme A  (cytosol)
   Genes: (U7I_RS05465 or U7I_RS06500 or U7I_RS04860) or (U7I_RS05465 or U7I_RS06500)

2. acetyl-CoA C-acyltransferase (hexanoyl-CoA) (r), EC 2.3.1.16
   Acetyl-CoA + Hexanoyl-CoA (n-C6:0CoA) <-> 3-Oxooctanoyl-CoA + Coenzyme A  (cytosol)
   Genes: U7I_RS06500 or U7I_RS04860 or U7I_RS05465

3. acetyl-CoA C-acyltransferase (octanoyl-CoA) (r), EC 2.3.1.16
   Acetyl-CoA + Octanoyl-CoA (n-C8:0CoA) <-> 3-Oxodecanoyl-CoA + Coenzyme A  (cytosol)
   Genes: U7I_RS04860 or U7I_RS06500 or U7I_RS05465

4. acetyl-CoA C-acyltransferase (decanoyl-CoA) (r), EC 2.3.1.16
   Acetyl-CoA + Decanoyl-CoA (n-C10:0CoA) <-> 3-Oxododecanoyl-CoA + Coenzyme A  (cytosol)
   Genes: U7I_RS04860 or U7I_RS06500 or U7I_RS05465

5. acetyl-CoA C-acyltransferase (dodecanoyl-CoA) (r), EC 2.3.1.16
   Acetyl-CoA + Dodecanoyl-CoA (n-C12:0CoA) <-> 3-Oxotetradecanoyl-CoA + Coenzyme A  (cytosol)
   Genes: U7I_RS05465 or U7I_RS06500 or U7I_RS04860

6. acetyl-CoA C-acyltransferase (tetradecanoyl-CoA) (r), EC 2.3.1.16
   Acetyl-CoA + Tetradecanoyl-CoA (n-C14:0CoA) <-> 3-oxopalmitoyl-CoA(4-) + Coenzyme A  (cytosol)
   Genes: U7I_RS05465 or U7I_RS04860 or U7I_RS06500

7. Acetyl Coenzyme A Carboxylase, EC 6.4.1.2
   Acetyl-CoA + ATP + Bicarbonate -> ADP + proton + Malonyl-CoA + hydrogenphosphate  (cytosol)
   Genes: U7I_RS11475 or U7I_RS11480

8. Malonyl Coenzyme A-Acp Transacylase, EC 2.3.1.85
   acyl carrier protein + Malonyl-CoA <-> Coenzyme A + Malonyl-[acyl-carrier protein]  (cytosol)
   Genes: U7I_RS09630

9. Acetyl Coenzyme A Acp Transacylase, EC 2.3.1.38
   acyl carrier protein + Acetyl-CoA <-> Acetyl-ACP + Coenzyme A  (cytosol)
   Genes: U7I_RS08415 and U7I_RS08410

Genes: U7I_RS05465, U7I_RS06500, U7I_RS04860, U7I_RS11475, U7I_RS11480, U7I_RS08415, U7I_RS08410, U7I_RS09630

Subsystem: Fatty acid oxidation